One subsystem of EMBL GEMs Bifidobacterium scardovii JCM 12489 DSM 13734, a genome-scale metabolic model of Bifidobacterium scardovii JCM 12489 DSM 13734: 5 reactions and 9 genes.
The model file names no subsystems; reactions are grouped by the subsystem or pathway that their identifiers have in BiGG, VMH, KEGG or MetaCyc, so a group may be only a fragment of its pathway.

1. Calcium transport via ABC system, EC 3.6.3.8
   ATP [cytosol] + H2O [cytosol] + Calcium [extracellular space] → ADP [cytosol] + Calcium [cytosol] + H+ [cytosol] + Phosphate [cytosol]
   Genes: BBSC_RS12440 [WP_033518328_1] or BBSC_RS08525 [WP_033519255_1]

2. NADPH Quinone Reductase (Ubiquinone-8)
   H+ + NADPH + Ubiquinone-8 → NADP+ + Ubiquinol-8  (cytosol)
   Genes: BBSC_RS13245 [WP_081893031_1]

3. NAD transhydrogenase, EC 1.6.1.3
   NAD+ + NADPH → NADH + NADP+  (cytosol)
   Genes: BBSC_RS06025 [WP_033517464_1] and BBSC_RS06020 [WP_033517466_1] and BBSC_RS06015 [WP_033517470_1]

4. QRr
   H+ + NADPH + Ubiquinone → NADP+ + Ubiquinol  (cytosol)
   Genes: BBSC_RS13245 [WP_081893031_1]

5. Thioredoxin reductase (NADPH), EC 1.8.1.9
   H+ + NADPH + Oxidized thioredoxin → NADP+ + Reduced thioredoxin  (cytosol)
   Genes: trxA [WP_033517352_1] or BBSC_RS00235 [WP_033517683_1] or trxB [WP_033518374_1]

Genes: BBSC_RS12440, BBSC_RS08525, BBSC_RS13245, BBSC_RS06025, BBSC_RS06020, BBSC_RS06015, trxA, BBSC_RS00235, trxB

Subsystem: Oxidative Phosphorylation